Valine, leucine, and isoleucine metabolism in Escherichia coli KTE86
Subsystem of AGORA2 Escherichia coli KTE86, a genome-scale metabolic model of Escherichia coli KTE86, version 2.01. It holds 31 reactions and 38 genes.

reaction | equation | compartment | EC | gene rule | PMID
ACOADH2: acyl-CoA dehydrogenase (Isobutiryl-CoA) | 2 isobutyryl-CoA(4-) + O2 → 2 2-Methylprop-2-enoyl-CoA + 2 H2O | cytosol | 1.3.8.1 | A1W5_RS21460 | -
ALAM: (2S)-alpha-Leucine 2,3-aminomutase | L-leucine ⇌ (3R)-beta-Leucine | cytosol | - | WP_001298341.1 or A1W5_RS09065 | -
DHAD1: dihydroxy-acid dehydratase (2,3-dihydroxy-3-methylbutanoate) | (R)-2,3-Dihydroxy-3-methylbutanoate → 3-methyl-2-oxobutanoate + H2O | cytosol | 4.2.1.9 | 1182691.3.41.peg or 1182691.3.4365.peg | -
3MOBS: 3-methyl-2-oxobutanoate synthase | 3-Carboxy-3-hydroxy-4-methylpentanoate + CoA + H+ ⇌ 3-methyl-2-oxobutanoate + Acetyl-CoA + H2O | cytosol | 2.3.3.13, 4.1.3.12 | 1182691.3.234.peg | -
VALTA: Valine Transaminase | 2-Oxoglutarate + L-valine ⇌ 3-methyl-2-oxobutanoate + L-glutamate | cytosol | 2.6.1.42, 2.6.1.6 | 1182691.3.4364_18.peg | -
VPAMTr: Valine-pyruvate aminotransferase, reversible | Pyruvate + L-valine ⇌ 3-methyl-2-oxobutanoate + L-alanine | cytosol | 2.6.1.66 | 1182691.3.4174.peg | -
ILETA: Isoleucine Transaminase | 2-Oxoglutarate + L-isoleucine ⇌ 3-methyl-2-oxopentanoate + L-glutamate | cytosol | 2.6.1.42 | 1182691.3.4364_18.peg | -
OIVD3: 2-oxoisovalerate dehydrogenase (acylating; 3-methyl-2-oxopentanoate) | 3-methyl-2-oxopentanoate + CoA + NAD+ → 2-methylbutanoyl-CoA(4-) + CO2 + NADH | cytosol | 1.2.1.25 | - | -
ACOAD20: (S)-2-methylbutanoyl-CoA:oxygen 2,3-oxidoreductase | 2 2-methylbutanoyl-CoA(4-) + O2 → 2 2-methylcrotonoyl-CoA(4-) + 2 H2O | cytosol | 1.3.8.1 | A1W5_RS21460 | -
LEUTA: Leucine Transaminase | 2-Oxoglutarate + L-leucine ⇌ 4-methyl-2-oxopentanoate + L-glutamate | cytosol | 2.6.1.42, 2.6.1.6, 2.6.1.67 | 1182691.3.4364_18.peg | -
OIVD1r: 2-oxoisovalerate dehydrogenase (acylating; 4-methyl-2-oxopentaoate) | 4-methyl-2-oxopentanoate + CoA + NAD+ ⇌ CO2 + Isovaleryl-CoA + NADH | cytosol | 1.2.1.25 | - | -
HIBD: 3 hydroxyisobutyrate dehydrogenase | 3-hydroxy-2-methylpropanoate + NAD+ → 2-methyl-3-oxopropanoate + H+ + NADH | cytosol | 1.1.1.31 | A1W5_RS08710 or A1W5_RS00615 | -
IPMD2: (2R,3S)-3-methylmalate:NAD+ oxidoreductase | D-erythro-3-Methylmalate + NAD+ → 2-Oxobutanoate + CO2 + NADH | cytosol | - | 1182691.3.233.peg | -
ACHBPL: (S)-2-Aceto-2-hydroxybutanoate pyruvate-lyase (carboxylating) | 2-Oxobutanoate + Hydroxy ethyl Thiamin diphosphate ⇌ (S)-2-Aceto-2-hydroxybutanoate + Thiamine diphosphate | cytosol | 2.2.1.6 | 1182691.3.238_6.peg or 1182691.3.239_7.peg or 1182691.3.4278_7.peg or 1182691.3.4279_6.peg or 1182691.3.4362_6.peg or 1182691.3.4363_7.peg | -
2AHBUTI: (S)-2-Aceto-2-hydroxybutanoate isomerase | (S)-2-Aceto-2-hydroxybutanoate ⇌ (R)-3-Hydroxy-3-methyl-2-oxopentanoate | cytosol | 1.1.1.86, 5.4.99.3 | (WP_001296589.1 or A1W5_RS01075) or (A1W5_RS01075 or WP_001296589.1) | -
23DHMPO: (R)-2,3-Dihydroxy-3-methylpentanoate:NADP+ oxidoreductase | (R)-2,3-Dihydroxy-3-methylpentanoate + NADP+ ⇌ (R)-3-Hydroxy-3-methyl-2-oxopentanoate + H+ + NADPH | cytosol | 1.1.1.86 | (WP_001296589.1 or A1W5_RS01075) or (WP_001296589.1 or A1W5_RS01075) | -
KARA2: ketol-acid reductoisomerase (2-Acetolactate) | (S)-2-Aceto-2-hydroxybutanoate + H+ + NADPH ⇌ (R)-2,3-Dihydroxy-3-methylpentanoate + NADP+ | cytosol | 1.1.1.86 | 1182691.3.4368.peg | -
DHAD2: Dihydroxy-acid dehydratase (2,3-dihydroxy-3-methylpentanoate) | (R)-2,3-Dihydroxy-3-methylpentanoate → 3-methyl-2-oxopentanoate + H2O | cytosol | 4.2.1.9 | 1182691.3.41.peg or 1182691.3.4365.peg | -
ACLS_a: pyruvatethiamin diphosphate acetaldehydetransferase | H+ + Pyruvate + Thiamine diphosphate → CO2 + Hydroxy ethyl Thiamin diphosphate | cytosol | 2.2.1.6 | ((A1W5_RS01545 or WP_001350359.1 or A1W5_RS01100 or A1W5_RS22300) and (A1W5_RS22305 or A1W5_RS01105 or A1W5_RS01540)) or A1W5_RS22115 or (WP_000168476.1 or WP_000751618.1) | -
ACLS_b: 2-Acetolactate pyruvate-lyase (carboxylating) | (S)-2-Acetolactate + Thiamine diphosphate ⇌ Hydroxy ethyl Thiamin diphosphate + Pyruvate | cytosol | 2.2.1.6 | 1182691.3.238_6.peg or 1182691.3.239_7.peg or 1182691.3.4278_7.peg or 1182691.3.4279_6.peg or 1182691.3.4362_6.peg or 1182691.3.4363_7.peg | -
ACLS: acetolactate synthase | H+ + 2 Pyruvate → (S)-2-Acetolactate + CO2 | cytosol | 2.2.1.6 | WP_000751618.1 or WP_000168476.1 | -
ALACI: (S)-2-Acetolactate isomerase | (S)-2-Acetolactate ⇌ 2-Oxo-3-hydroxyisovalerate | cytosol | 5.4.99.3, 1.1.1.86 | 1182691.3.4368.peg | -
KARA3: ketol-acid reductoisomerase (2,3-dihydroxy-3-methylbutanoate) | (R)-2,3-Dihydroxy-3-methylbutanoate + NADP+ ⇌ 2-Oxo-3-hydroxyisovalerate + H+ + NADPH | cytosol | 1.1.1.86 | 1182691.3.4368.peg | -
KARA1: ketol-acid reductoisomerase (2,3-dihydroxy-3-methylbutanoate) | (R)-2,3-Dihydroxy-3-methylbutanoate + NADP+ ⇌ (S)-2-Acetolactate + H+ + NADPH | cytosol | 1.1.1.86 | 1182691.3.4368.peg | -
LPAMS: Lipoamide synthase | S-Acetyldihydrolipoamide + Thiamine diphosphate → Hydroxy ethyl Thiamin diphosphate + lipoamide | cytosol | 1.2.4.1 | A1W5_RS22115 | -
IPMDr: 3-isopropylmalate dehydrogenase (EC 1.1.1.85) | 3-Carboxy-2-hydroxy-4-methylpentanoate + NAD+ ⇌ 3-Carboxy-4-methyl-2-oxopentanoate + H+ + NADH | cytosol | 1.1.1.85 | 1182691.3.233.peg | -
OMCDC: 2-Oxo-4-methyl-3-carboxypentanoate decarboxylation | 3-Carboxy-4-methyl-2-oxopentanoate + H+ → 4-methyl-2-oxopentanoate + CO2 | cytosol | 1.1.1.85 | - | -
IPPMIa: 3-isopropylmalate dehydratase | 3-Carboxy-2-hydroxy-4-methylpentanoate ⇌ 2-Isopropylmaleate + H2O | cytosol | 4.2.1.33 | 1182691.3.231_16.peg or 1182691.3.232_15.peg | -
IPPMIb: 2-isopropylmalate hydratase | 2-Isopropylmaleate + H2O ⇌ 3-Carboxy-3-hydroxy-4-methylpentanoate | cytosol | 4.2.1.33 | 1182691.3.231_16.peg or 1182691.3.232_15.peg | -
MACCOAT: 2-Methylacetyl-CoA thiolase | 2-methylacetoacetyl-CoA(4-) + CoA → Acetyl-CoA + Propanoyl-CoA | cytosol | 2.3.1.16 | A1W5_RS08705 or WP_000531977.1 or WP_000438714.1 or A1W5_RS00620 or A1W5_RS09270 | -
MMCOAHL: (2R,3S)-2-methylmalyl-CoA hydro-lyase (2-methylfumaryl-CoA-forming) | L-erythro-3-Methylmalyl-CoA ⇌ H2O + H+ + Mesaconyl-CoA | cytosol | - | A1W5_RS00615 or A1W5_RS08710 or WP_001519183.1 | -

Genes: WP_001296589.1, A1W5_RS01075, 1182691.3.234.peg, 1182691.3.238_6.peg, 1182691.3.239_7.peg, 1182691.3.4278_7.peg, 1182691.3.4279_6.peg, 1182691.3.4362_6.peg, 1182691.3.4363_7.peg, WP_000751618.1, WP_000168476.1, A1W5_RS01545, WP_001350359.1, A1W5_RS01100, A1W5_RS22300, A1W5_RS22305, A1W5_RS01105, A1W5_RS01540, A1W5_RS22115, A1W5_RS21460, 1182691.3.4368.peg, WP_001298341.1, A1W5_RS09065, 1182691.3.41.peg, 1182691.3.4365.peg, A1W5_RS08710, A1W5_RS00615, 1182691.3.4364_18.peg, 1182691.3.233.peg, 1182691.3.231_16.peg, 1182691.3.232_15.peg, A1W5_RS08705, WP_000531977.1, WP_000438714.1, A1W5_RS00620, A1W5_RS09270, WP_001519183.1, 1182691.3.4174.peg